A KEGG organism pathway
Organism: Alteromonas mediterranea UM4b (Prokaryotes > Bacteria > other Gammaproteobacteria > Alteromonas)
Genes are placed on KEGG's reference pathway by orthology. The organism may not use every step.

Reaction sequence 1
(1) D-Glucose 1-phosphate => dTDP-glucose. dTTP + D-Glucose 1-phosphate <=> Diphosphate + dTDP-glucose (R02328, EC 2.7.7.24). Catalysed by glucose-1-phosphate thymidylyltransferase: I636_16870.
(2) dTDP-glucose => dTDP-4-oxo-6-deoxy-D-glucose. dTDP-glucose <=> dTDP-4-oxo-6-deoxy-D-glucose + H2O (R06513, EC 4.2.1.46). Catalysed by dTDP-glucose 4,6-dehydratase: I636_16855.
(3) dTDP-4-oxo-6-deoxy-D-glucose <=> dTDP-4-dehydro-beta-L-rhamnose (R06514, EC 5.1.3.13). Catalysed by dTDP-4-dehydrorhamnose 3,5-epimerase: I636_16865.
(4) dTDP-4-dehydro-beta-L-rhamnose => dTDP-L-rhamnose. dTDP-L-rhamnose + NADP+ <=> dTDP-4-dehydro-beta-L-rhamnose + NADPH + H+ (R02777, EC 1.1.1.133). Catalysed by dTDP-4-dehydrorhamnose reductase: I636_16860.

Further reactions
- D-Glucose 1-phosphate <=> D-Glucose 6-phosphate (R08639, EC 5.4.2.2). Catalysed by phosphoglucomutase: I636_07910.
- 1D-myo-Inositol 3-phosphate => myo-Inositol. 1D-myo-Inositol 3-phosphate + H2O <=> myo-Inositol + Orthophosphate (R01187, EC 3.1.3.25). Catalysed by myo-inositol-1(or 4)-monophosphatase: I636_13440.
- D-Glucose => D-Glucose 6-phosphate. ATP + D-Glucose <=> ADP + D-Glucose 6-phosphate (R00299, EC 2.7.1.2). Catalysed by glucokinase: I636_11730, I636_11805.

The pathway described above: Streptomycin biosynthesis - Alteromonas mediterranea UM4b
KEGG pathway amad00521
Class: Metabolism > Biosynthesis of other secondary metabolites

Streptomycin is an aminocyclitol-aminoglycoside antibiotic produced by Streptomyces griseus. Streptomycin consists of aminocyclitol (streptidine), 6-deoxyhexose (streptose), and N-methyl-L-glucosamine moieties, which are formed by independent biosynthetic pathways. All of the moieties are derived from D-glucose. The streptidine moiety is synthesized via myo-inositol, which is then oxidized at C-1 and transaminated to give scyllo-inosamine. After phosphorylation, the compound is transamidinated by arginine. The same procedure is repeated at the C-3 position. The streptose moiety is made from D-glucose via a dTDP-glucose pathway. The exact biosynthetic route for the N-methyl-L-glucosamine moiety is unknown, though the biosynthetic gene cluster have been proposed.

Modules complete in this genome
- dTDP-L-Rha biosynthesis, Glc-1P => dTDP-L-Rha (M00793)
